# Cardiolipin Biosynthesis CL(15:0/16:0/a-17:0/22:0) (SMP0204795)

Organism: Homo sapiens
Category: Metabolic

## Summary
Cardiolipin (CL) is an important component of the inner mitochondrial membrane where it constitutes about 20% of the total lipid composition. It is essential for the optimal function of numerous enzymes that are involved in mitochondrial energy metabolism (Wikipedia). Cardiolipin biosynthesis occurs mainly in the mitochondria, but there also exists an alternative synthesis route for CDP-diacylglycerol that takes place in the endoplasmic reticulum. This second route may supplement this pathway. All membrane-localized enzymes are coloured dark green in the image. First, dihydroxyacetone phosphate (or glycerone phosphate) from glycolysis is used by the cytosolic enzyme glycerol-3-phosphate dehydrogenase [NAD(+)] to synthesize sn-glycerol 3-phosphate. Second, the mitochondrial outer membrane enzyme glycerol-3-phosphate acyltransferase esterifies an acyl-group to the sn-1 position of sn-glycerol 3-phosphate to form 1-acyl-sn-glycerol 3-phosphate (lysophosphatidic acid or LPA). Third, the enzyme 1-acyl-sn-glycerol-3-phosphate acyltransferase converts LPA into phosphatidic acid (PA or 1,2-diacyl-sn-glycerol 3-phosphate) by esterifying an acyl-group to the sn-2 position of the glycerol backbone. PA is then transferred to the inner mitochondrial membrane to continue cardiolipin synthesis. Fourth, magnesium-dependent phosphatidate cytidylyltransferase catalyzes the conversion of PA into CDP-diacylglycerol. Fifth, CDP-diacylglycerol--glycerol-3-phosphate 3-phosphatidyltransferase synthesizes phosphatidylglycerophosphate (PGP). Sixth, phosphatidylglycerophosphatase and protein-tyrosine phosphatase dephosphorylates PGP to form phosphatidylglycerol (PG). Last, cardiolipin synthase catalyzes the synthesis of cardiolipin by transferring a phosphatidyl group from a second CDP-diacylglycerol to PG. It requires a divalent metal cation cofactor.

## References
PMID 16678169, PMID 21173190, PMID 22409430, PMID 16460752, PMID 24549054, PMID 7772607, PMID 14702039, PMID 17974005